A KEGG organism pathway
Organism: Neorhizobium sp. NCHU2750 (Prokaryotes > Bacteria > Alphaproteobacteria > Neorhizobium)
Derived from the reference map by orthology, which does not show that the pathway is active here.

Reaction sequence 1 (genes listed for only part of it):
1) Palmitoyl-CoA => trans-Hexadec-2-enoyl-CoA. Palmitoyl-CoA + FAD <=> trans-Hexadec-2-enoyl-CoA + FADH2 (R01279, EC 1.3.8.7). Catalysed by acyl-CoA dehydrogenase: NCHU2750_44860.
2) trans-Hexadec-2-enoyl-CoA <=> (S)-3-Hydroxyhexadecanoyl-CoA. (S)-3-Hydroxyhexadecanoyl-CoA <=> trans-Hexadec-2-enoyl-CoA + H2O (R04738, EC 4.2.1.17). Catalysed by enoyl-CoA hydratase: paaF (NCHU2750_41130); 3-hydroxyacyl-CoA dehydrogenase / enoyl-CoA hydratase / 3-hydroxybutyryl-CoA epimerase: fadJ (NCHU2750_01420).
3) (S)-3-Hydroxyhexadecanoyl-CoA <=> 3-Oxopalmitoyl-CoA. (S)-3-Hydroxyhexadecanoyl-CoA + NAD+ <=> 3-Oxopalmitoyl-CoA + NADH + H+ (R04737, EC 1.1.1.35). Catalysed by 3-hydroxyacyl-CoA dehydrogenase / enoyl-CoA hydratase / 3-hydroxybutyryl-CoA epimerase: fadJ.
4) 3-Oxopalmitoyl-CoA <=> Tetradecanoyl-CoA + Acetyl-CoA. Reaction R03991. No gene is listed for this step.
5) Tetradecanoyl-CoA => trans-Tetradec-2-enoyl-CoA. Tetradecanoyl-CoA + FAD <=> trans-Tetradec-2-enoyl-CoA + FADH2 (R03990, EC 1.3.8.7). Catalysed by acyl-CoA dehydrogenase: NCHU2750_44860.
6) trans-Tetradec-2-enoyl-CoA <=> (S)-3-Hydroxytetradecanoyl-CoA. (S)-3-Hydroxytetradecanoyl-CoA <=> trans-Tetradec-2-enoyl-CoA + H2O (R04740, EC 4.2.1.17). Catalysed by enoyl-CoA hydratase: paaF; 3-hydroxyacyl-CoA dehydrogenase / enoyl-CoA hydratase / 3-hydroxybutyryl-CoA epimerase: fadJ.
7) (S)-3-Hydroxytetradecanoyl-CoA <=> 3-Oxotetradecanoyl-CoA. (S)-3-Hydroxytetradecanoyl-CoA + NAD+ <=> 3-Oxotetradecanoyl-CoA + NADH (R04739, EC 1.1.1.35). Catalysed by 3-hydroxyacyl-CoA dehydrogenase / enoyl-CoA hydratase / 3-hydroxybutyryl-CoA epimerase: fadJ.
8) 3-Oxotetradecanoyl-CoA <=> Lauroyl-CoA + Acetyl-CoA. Reaction R03858. No gene is listed for this step.
9) Lauroyl-CoA => 2-trans-Dodecenoyl-CoA. Lauroyl-CoA + FAD <=> 2-trans-Dodecenoyl-CoA + FADH2 (R03857, EC 1.3.8.7). Catalysed by acyl-CoA dehydrogenase: NCHU2750_44860.
10) 2-trans-Dodecenoyl-CoA <=> (S)-3-Hydroxydodecanoyl-CoA. (S)-3-Hydroxydodecanoyl-CoA <=> 2-trans-Dodecenoyl-CoA + H2O (R04170, EC 4.2.1.17). Catalysed by enoyl-CoA hydratase: paaF; 3-hydroxyacyl-CoA dehydrogenase / enoyl-CoA hydratase / 3-hydroxybutyryl-CoA epimerase: fadJ.
11) (S)-3-Hydroxydodecanoyl-CoA <=> 3-Oxododecanoyl-CoA. (S)-3-Hydroxydodecanoyl-CoA + NAD+ <=> 3-Oxododecanoyl-CoA + NADH + H+ (R04741, EC 1.1.1.35). Catalysed by 3-hydroxyacyl-CoA dehydrogenase / enoyl-CoA hydratase / 3-hydroxybutyryl-CoA epimerase: fadJ.
12) 3-Oxododecanoyl-CoA <=> Decanoyl-CoA + Acetyl-CoA. Reaction R04742. No gene is listed for this step.
13) Decanoyl-CoA => trans-Dec-2-enoyl-CoA. Decanoyl-CoA + FAD <=> trans-Dec-2-enoyl-CoA + FADH2 (R04754, EC 1.3.8.7). Catalysed by acyl-CoA dehydrogenase: NCHU2750_44860.
14) trans-Dec-2-enoyl-CoA <=> (S)-Hydroxydecanoyl-CoA. (S)-Hydroxydecanoyl-CoA <=> trans-Dec-2-enoyl-CoA + H2O (R04744, EC 4.2.1.17). Catalysed by enoyl-CoA hydratase: paaF; 3-hydroxyacyl-CoA dehydrogenase / enoyl-CoA hydratase / 3-hydroxybutyryl-CoA epimerase: fadJ.
15) (S)-Hydroxydecanoyl-CoA <=> 3-Oxodecanoyl-CoA. Reaction R04743. No gene is listed for this step.
16) 3-Oxodecanoyl-CoA <=> Octanoyl-CoA + Acetyl-CoA. Reaction R03778. No gene is listed for this step.
17) Octanoyl-CoA => trans-Oct-2-enoyl-CoA. Octanoyl-CoA + FAD <=> trans-Oct-2-enoyl-CoA + FADH2 (R03777, EC 1.3.8.7). Catalysed by acyl-CoA dehydrogenase: NCHU2750_44860.
18) trans-Oct-2-enoyl-CoA <=> (S)-3-Hydroxyoctanoyl-CoA. (S)-3-Hydroxyoctanoyl-CoA <=> trans-Oct-2-enoyl-CoA + H2O (R04746, EC 4.2.1.17). Catalysed by enoyl-CoA hydratase: paaF; 3-hydroxyacyl-CoA dehydrogenase / enoyl-CoA hydratase / 3-hydroxybutyryl-CoA epimerase: fadJ.
19) (S)-3-Hydroxyoctanoyl-CoA <=> 3-Oxooctanoyl-CoA. (S)-3-Hydroxyoctanoyl-CoA + NAD+ <=> 3-Oxooctanoyl-CoA + NADH + H+ (R04745, EC 1.1.1.35). Catalysed by 3-hydroxyacyl-CoA dehydrogenase / enoyl-CoA hydratase / 3-hydroxybutyryl-CoA epimerase: fadJ.
20) 3-Oxooctanoyl-CoA <=> Hexanoyl-CoA + Acetyl-CoA. Reaction R04747. No gene is listed for this step.
21) Hexanoyl-CoA => trans-Hex-2-enoyl-CoA. Hexanoyl-CoA + FAD <=> trans-Hex-2-enoyl-CoA + FADH2 (R04751, EC 1.3.8.7). Catalysed by acyl-CoA dehydrogenase: NCHU2750_44860.
22) trans-Hex-2-enoyl-CoA <=> (S)-Hydroxyhexanoyl-CoA. (S)-Hydroxyhexanoyl-CoA <=> trans-Hex-2-enoyl-CoA + H2O (R04749, EC 4.2.1.17). Catalysed by enoyl-CoA hydratase: paaF; 3-hydroxyacyl-CoA dehydrogenase / enoyl-CoA hydratase / 3-hydroxybutyryl-CoA epimerase: fadJ.
23) (S)-Hydroxyhexanoyl-CoA <=> 3-Oxohexanoyl-CoA. (S)-Hydroxyhexanoyl-CoA + NAD+ <=> 3-Oxohexanoyl-CoA + NADH + H+ (R04748, EC 1.1.1.35). Catalysed by 3-hydroxyacyl-CoA dehydrogenase / enoyl-CoA hydratase / 3-hydroxybutyryl-CoA epimerase: fadJ.
24) 3-Oxohexanoyl-CoA <=> Butanoyl-CoA + Acetyl-CoA. Acetyl-CoA + Butanoyl-CoA <=> CoA + 3-Oxohexanoyl-CoA (R01177, EC 2.3.1.9). Catalysed by acetyl-CoA C-acetyltransferase: phbA (NCHU2750_01410), phbA (NCHU2750_35370).
25) Butanoyl-CoA => Crotonoyl-CoA. Butanoyl-CoA + FAD <=> FADH2 + Crotonoyl-CoA (R01175, EC 1.3.8.7). Catalysed by acyl-CoA dehydrogenase: NCHU2750_44860.
26) Crotonoyl-CoA <=> (S)-3-Hydroxybutanoyl-CoA. (S)-3-Hydroxybutanoyl-CoA <=> Crotonoyl-CoA + H2O (R03026, EC 4.2.1.17). Catalysed by enoyl-CoA hydratase: paaF; 3-hydroxyacyl-CoA dehydrogenase / enoyl-CoA hydratase / 3-hydroxybutyryl-CoA epimerase: fadJ.
27) (S)-3-Hydroxybutanoyl-CoA <=> Acetoacetyl-CoA. (S)-3-Hydroxybutanoyl-CoA + NAD+ <=> Acetoacetyl-CoA + NADH + H+ (R01975, EC 1.1.1.35). Catalysed by 3-hydroxyacyl-CoA dehydrogenase / enoyl-CoA hydratase / 3-hydroxybutyryl-CoA epimerase: fadJ.
28) Acetoacetyl-CoA <=> Acetyl-CoA. 2 Acetyl-CoA <=> CoA + Acetoacetyl-CoA (R00238, EC 2.3.1.9). Catalysed by acetyl-CoA C-acetyltransferase: phbA.

Further reactions:
Hexadecanoic acid <=> Palmitoyl-CoA. ATP + Hexadecanoic acid + CoA <=> AMP + Palmitoyl-CoA + Diphosphate (R01280, EC 6.2.1.3). Catalysed by long-chain-fatty-acid---CoA ligase: fadD (NCHU2750_00830).
(S)-3-Hydroxybutanoyl-CoA <=> (R)-3-Hydroxybutanoyl-CoA (R03276, EC 5.1.2.3). Catalysed by 3-hydroxyacyl-CoA dehydrogenase / enoyl-CoA hydratase / 3-hydroxybutyryl-CoA epimerase: fadJ.
Glutaryl-CoA => Crotonoyl-CoA. Glutaryl-CoA + FAD <=> FADH2 + Crotonoyl-CoA + CO2 (R02487, EC 1.3.8.6). Catalysed by glutaryl-CoA dehydrogenase: gcdH (NCHU2750_29990).
Primary alcohol <=> Aldehyde. Primary alcohol + NAD+ <=> Aldehyde + NADH + H+ (R00623, EC 1.1.1.1). Catalysed by S-(hydroxymethyl)glutathione dehydrogenase / alcohol dehydrogenase: frmA (NCHU2750_19480); acetaldehyde dehydrogenase / alcohol dehydrogenase: adhE (NCHU2750_41620); alcohol dehydrogenase, propanol-preferring: adhP (NCHU2750_03280).
Aldehyde <=> Fatty acid. Aldehyde + NAD+ + H2O <=> Fatty acid + NADH + H+ (R00631, EC 1.2.1.3). Catalysed by aldehyde dehydrogenase (NAD+): NCHU2750_41300, NCHU2750_26360.
Oxidized rubredoxin => Reduced rubredoxin. 2 Reduced rubredoxin + NAD+ + H+ <=> 2 Oxidized rubredoxin + NADH (R02000, EC 1.18.1.3). Catalysed by 3-phenylpropionate/trans-cinnamate dioxygenase ferredoxin reductase component: NCHU2750_09000.

The pathway described above: Fatty acid degradation - Neorhizobium sp. NCHU2750
KEGG pathway nen00071
Class: Metabolism > Lipid metabolism

Modules complete in this genome:
beta-Oxidation, acyl-CoA synthesis (M00086)
